Cardiolipin Biosynthesis CL(8:0/8:0/20:0/a-21:0) (SMP0288558)

Organism: Homo sapiens
Category: Metabolite Pathway / Metabolic

Description:
Cardiolipin (CL) is an important component of the inner mitochondrial membrane where it constitutes about 20% of the total lipid composition. It is essential for the optimal function of numerous enzymes that are involved in mitochondrial energy metabolism (Wikipedia). Cardiolipin biosynthesis occurs mainly in the mitochondria, but there also exists an alternative synthesis route for CDP-diacylglycerol that takes place in the endoplasmic reticulum. This second route may supplement this pathway. All membrane-localized enzymes are coloured dark green in the image. First, dihydroxyacetone phosphate (or glycerone phosphate) from glycolysis is used by the cytosolic enzyme glycerol-3-phosphate dehydrogenase [NAD(+)] to synthesize sn-glycerol 3-phosphate. Second, the mitochondrial outer membrane enzyme glycerol-3-phosphate acyltransferase esterifies an acyl-group to the sn-1 position of sn-glycerol 3-phosphate to form 1-acyl-sn-glycerol 3-phosphate (lysophosphatidic acid or LPA). Third, the enzyme 1-acyl-sn-glycerol-3-phosphate acyltransferase converts LPA into phosphatidic acid (PA or 1,2-diacyl-sn-glycerol 3-phosphate) by esterifying an acyl-group to the sn-2 position of the glycerol backbone. PA is then transferred to the inner mitochondrial membrane to continue cardiolipin synthesis. Fourth, magnesium-dependent phosphatidate cytidylyltransferase catalyzes the conversion of PA into CDP-diacylglycerol. Fifth, CDP-diacylglycerol--glycerol-3-phosphate 3-phosphatidyltransferase synthesizes phosphatidylglycerophosphate (PGP). Sixth, phosphatidylglycerophosphatase and protein-tyrosine phosphatase dephosphorylates PGP to form phosphatidylglycerol (PG). Last, cardiolipin synthase catalyzes the synthesis of cardiolipin by transferring a phosphatidyl group from a second CDP-diacylglycerol to PG. It requires a divalent metal cation cofactor.

Reactions among these elements:
1. Dihydroxyacetone phosphate + NADH => Glycerol 3-phosphate + NAD; catalysed by Glycerol-3-phosphate dehydrogenase [NAD(+)], cytoplasmic (GPD1)
2. Octanoyl-CoA + Glycerol 3-phosphate => Coenzyme A + LysoPA(8:0/0:0); catalysed by Glycerol-3-phosphate acyltransferase (GPAM)
3. LysoPA(8:0/0:0) + Octanoyl-CoA => Coenzyme A + PA(8:0/8:0); catalysed by 1-Acyl-sn-glycerol-3-phosphate acyltransferase epsilon

Proteins:
Glycerol-3-phosphate dehydrogenase [NAD(+)], cytoplasmic (GPD1, P21695); 1-Acyl-sn-glycerol-3-phosphate acyltransferase epsilon (AGPAT5, Q9NUQ2); Phosphatidate cytidylyltransferase 2 (CDS2, O95674); CDP-diacylglycerol--glycerol-3-phosphate 3-phosphatidyltransferase, mitochondrial (PGS1, Q32NB8); Phosphatidylglycerophosphatase and protein-tyrosine phosphatase 1 (PTPMT1, Q8WUK0); Cardiolipin synthase (CRLS1, Q9UJA2); Glycerol-3-phosphate acyltransferase

Genes in the diagram:
GPAM

Metabolites:
Coenzyme A; Cytidine monophosphate; Cytidine triphosphate; Dihydroxyacetone phosphate; Glycerol 3-phosphate; Hydrogen Ion; LysoPA(8:0/0:0); NAD; NADH; Octanoyl-CoA; PA(8:0/8:0); PG(16:0/16:0); Phosphate; Pyrophosphate; Water

References:
PMID 16678169, PMID 21173190, PMID 22409430, PMID 16460752, PMID 24549054, PMID 7772607, PMID 14702039, PMID 17974005